Thiamine metabolism in Escherichia coli KTE201
Subsystem of AGORA2 Escherichia coli KTE201, a genome-scale metabolic model of Escherichia coli KTE201, version 2.01. It holds 15 reactions and 23 genes.

reaction | equation | compartment | EC | gene rule | PMID
4-amino-5-hydroxymethyl-2-methylpyrimidine synthetase | 5-amino-1-(5-phospho-D-ribosyl)imidazole + H2O → 4-Amino-5-hydroxymethyl-2-methylpyrimidine + glycolaldehyde + 0.5 O2 + phosphate | cytosol | - | A15C_RS23745 | -
hydroxymethylpyrimidine kinase (ATP) | 4-Amino-5-hydroxymethyl-2-methylpyrimidine + ATP → 4-Amino-2-methyl-5-phosphomethylpyrimidine + ADP + H+ | cytosol | 2.7.1.49 | A15C_RS02215 | -
phosphomethylpyrimidine kinase | 4-Amino-2-methyl-5-phosphomethylpyrimidine + ATP → 2-Methyl-4-amino-5-hydroxymethylpyrimidine diphosphate + ADP | cytosol | 2.7.4.7 | 1181747.3.3142_18.peg | -
thiamine-phosphate diphosphorylase | 2-Methyl-4-amino-5-hydroxymethylpyrimidine diphosphate + 4-Methyl-5-(2-phosphoethyl)-thiazole + H+ → Diphosphate + Thiamin monophosphate | cytosol | 2.5.1.3 | A15C_RS23750 | -
Thiamin Phosphatase | H2O + Thiamin monophosphate → phosphate + Thiamin | cytosol | 3.1.3.1, 3.1.3.100, 3.1.3.2 | WP_001298457.1 | -
thiamine kinase | ATP + Thiamin → ADP + H+ + Thiamin monophosphate | cytosol | 2.7.1.89 | WP_001116601.1 or A15C_RS07780 | -
thiamine-phosphate kinase | ATP + Thiamin monophosphate → ADP + Thiamine diphosphate | cytosol | 2.7.4.16 | WP_000742109.1 or A15C_RS11225 | -
Thiamine-phosphate diphosphorylase | 2-Methyl-4-amino-5-hydroxymethylpyrimidine diphosphate + 4-Methyl-5-[2-(phosphonooxy)ethyl]-1,3-thiazole-2-carboxylate + 2 H+ ⇌ CO2 + Diphosphate + Thiamin monophosphate | cytosol | - | 1181747.3.19_5.peg | -
thiaminase | H2O + Thiamin → 4-Amino-5-hydroxymethyl-2-methylpyrimidine + 4-Methyl-5-(2-hydroxyethyl)-thiazole + H+ | cytosol | 3.5.99.2 | WP_001237080.1 or A15C_RS10215 or WP_000766877.1 | -
hydroxyethylthiazole kinase | 4-Methyl-5-(2-hydroxyethyl)-thiazole + ATP → 4-Methyl-5-(2-phosphoethyl)-thiazole + ADP + H+ | cytosol | 2.7.1.50 | WP_001195613.1 or A15C_RS02210 | -
4-amino-2-methyl-5-phosphomethylpyrimidine synthetase | 5-amino-1-(5-phospho-D-ribosyl)imidazole + H2O + NAD+ → 4-Amino-2-methyl-5-phosphomethylpyrimidine + 2 Formate + 3 H+ + NADH | cytosol | - | - | -
4-amino-2-methyl-5-phosphomethylpyrimidine synthetase | 5-amino-1-(5-phospho-D-ribosyl)imidazole + S-Adenosyl-L-methionine → 4-Amino-2-methyl-5-phosphomethylpyrimidine + carbon monoxide + 5-Deoxyadenosine + Formate + 2 H+ + L-methionine | cytosol | - | 1181747.3.20_16.peg | -
tRNA uracil 4-sulfurtransferase | Adenylyl-[ThiS protein] + S-sulfanylcysteine-[IscS protein] + NADPH ⇌ AMP + HS-[IscS protein] + NADP+ + Thiocarboxy-[ThiS protein] | cytosol | - | 1181747.3.1208_15.peg | -
Thiazole synthase | 1-deoxy-D-xylulose 5-phosphate + Iminoglycine + Thiocarboxy-[ThiS protein] ⇌ 2-[(2R,5Z)-2-Carboxy-4-methylthiazol-5(2H)-ylidene]ethyl phosphate + 2 H2O + H+ + [ThiS protein] | cytosol | - | 1181747.3.16.peg | -
thiazole phosphate synthesis | ATP + L-cysteine + 1-deoxy-D-xylulose 5-phosphate + L-tyrosine → 4-Hydroxy-benzyl alcohol + 4-Methyl-5-(2-phosphoethyl)-thiazole + L-alanine + AMP + CO2 + H2O + H+ + Diphosphate | cytosol | - | unknown gene and A15C_RS23755 and unknown gene and (A15C_RS23760 or WP_001166248.1) and WP_000144571.1 and A15C_RS23765 | -

Genes: A15C_RS23745, 1181747.3.20_16.peg, 1181747.3.16.peg, WP_001195613.1, A15C_RS02210, A15C_RS02215, 1181747.3.3142_18.peg, 1181747.3.1208_15.peg, WP_001298457.1, A15C_RS23755, A15C_RS23760, WP_001166248.1, WP_000144571.1, A15C_RS23765, WP_001116601.1, A15C_RS07780, WP_001237080.1, A15C_RS10215, WP_000766877.1, WP_000742109.1, A15C_RS11225, A15C_RS23750, 1181747.3.19_5.peg